One subsystem of GCA_002925905.1 (dienerlab/2026_strain_course), a genome-scale metabolic model of an organism or community that the file does not name: 10 reactions and 7 genes.

- NAD + CoA + Acetaldehyde ⇌ H+ + NADH + Acetyl-CoA in the cytosol. acetaldehyde:NAD+ oxidoreductase (CoA-acetylating) (EC 1.2.1.10), encoded by PRDB01000002_1_152 or PRDB01000002_1_223 or PRDB01000014_1_153. KEGG R00228; MetaNetX MNXR95210.
- Pyruvate + Acetaldehyde ⇌ 4-Hydroxy-2-oxovalerate in the cytosol. 4-hydroxy-2-oxopentanoate pyruvate-lyase (acetaldehyde-forming) (EC 4.1.3.39), encoded by PRDB01000001_1_876 or PRDB01000002_1_151 or PRDB01000009_1_130. KEGG R00750; MetaNetX MNXR100679.
- NAD + CoA + Butanal ⇌ H+ + NADH + Butyryl-CoA in the cytosol. butanal:NAD+ oxidoreductase (CoA-acylating) (EC 1.2.1.10), encoded by PRDB01000002_1_152 or PRDB01000002_1_223 or PRDB01000014_1_153. KEGG R01172; MetaNetX MNXR96320.
- H2O + Oxopent-4-enoate → 4-Hydroxy-2-oxovalerate in the cytosol. 2-oxopent-4-enoate hydratase (EC 4.2.1.80), encoded by PRDB01000002_1_153. KEGG R02601; MetaNetX MNXR102198.
- 4-Carboxy-4-hydroxy-2-oxoadipate ⇌ H2O + 4-Carboxy-2-oxo-3-hexenedioate in the cytosol. 4-Carboxy-4-hydroxy-2-oxoadipate hydro-lyase (EC 4.2.1.80), encoded by PRDB01000002_1_153. MetaNetX MNXR109111.
- H2O + 2-Oxohex-trans-4-enoate ⇌ 4-Hydroxy-2-oxohexanoate in the cytosol. rxn03609 (EC 4.2.1.80), encoded by PRDB01000002_1_153. KEGG R09960; MetaNetX MNXR102199.
- Pyruvate + Propanal ⇌ 4-Hydroxy-2-oxohexanoate in the cytosol. 4-hydroxy-2-oxopentanoate aldolase(p-xylene) (EC 4.1.3.39), encoded by PRDB01000001_1_876 or PRDB01000002_1_151 or PRDB01000009_1_130. KEGG R05298; MetaNetX MNXR100680.
- H2O + 2-Hydroxy-cis-hex-2,4-dienoate → 4-Hydroxy-2-oxohexanoate in the cytosol. 4-Hydroxy-2-oxohexanoate hydro-lyase (EC 4.2.1.80), encoded by PRDB01000002_1_153. KEGG R09960; MetaNetX MNXR102199.
- H2O + 4-Carboxy-2-hydroxyhexa-2,4-dienedioate ⇌ 4-oxalcitromalate in the cytosol. 4-oxalmesaconate hydratase (EC 4.2.1.80), encoded by PRDB01000002_1_153.
- H2O + 2-keto-4-pentenoate → 4-Hydroxy-2-oxovalerate in the cytosol. 2-keto-4-pentenoate (vinylpyruvate)hydratase (EC 4.2.1.80), encoded by PRDB01000002_1_153.

Genes: PRDB01000002_1_152, PRDB01000002_1_223, PRDB01000014_1_153, PRDB01000001_1_876, PRDB01000002_1_151, PRDB01000009_1_130, PRDB01000002_1_153

Subsystem: 2-hydroxypenta-2,4-dienoate degradation